Folate biosynthesis - Trypanosoma brucei gambiense
KEGG pathway tbg00790
Organism: Trypanosoma brucei gambiense (Eukaryotes > Protists > Euglenozoa > Kinetoplasts)
Derived from the reference map by orthology, which does not show that the pathway is active here.
Class: Metabolism > Metabolism of cofactors and vitamins

## Reactions
* 7,8-Dihydroneopterin 3'-triphosphate => 7,8-Dihydroneopterin. 7,8-Dihydroneopterin 3'-triphosphate + 3 H2O <=> 7,8-Dihydroneopterin + 3 Orthophosphate (R04620, EC 3.1.3.1). Catalysed by alkaline phosphatase D: TbgDal_X15840.
* Dihydropteroate => Dihydrofolate. ATP + Dihydropteroate + L-Glutamate <=> ADP + Orthophosphate + Dihydrofolate (R02237, EC 6.3.2.17). Catalysed by folylpolyglutamate synthase: TbgDal_X9210.
* Dihydrofolate <=> Tetrahydrofolate. Tetrahydrofolate + NAD+ <=> Dihydrofolate + NADH + H+ (R00936, EC 1.5.1.3). Catalysed by dihydrofolate reductase / thymidylate synthase: TbgDal_VII6360.
* Dihydrofolate <=> Tetrahydrofolate. Tetrahydrofolate + NADP+ <=> Dihydrofolate + NADPH + H+ (R00939, EC 1.5.1.3). Catalysed by dihydrofolate reductase / thymidylate synthase: TbgDal_VII6360.
* Dihydrofolate <=> Folate. Dihydrofolate + NAD+ <=> Folate + NADH + H+ (R02235, EC 1.5.1.3). Catalysed by dihydrofolate reductase / thymidylate synthase: TbgDal_VII6360.
* Folate => Tetrahydrofolate. Tetrahydrofolate + 2 NAD+ <=> Folate + 2 NADH + 2 H+ (R00937, EC 1.5.1.3). Catalysed by dihydrofolate reductase / thymidylate synthase: TbgDal_VII6360.
* Tetrahydrofolate <=> THF-L-glutamate. ATP + Tetrahydrofolate + L-Glutamate <=> ADP + Orthophosphate + THF-L-glutamate (R00942, EC 6.3.2.17). Catalysed by folylpolyglutamate synthase: TbgDal_X9210.
* Folate => Tetrahydrofolate. Tetrahydrofolate + 2 NADP+ <=> Folate + 2 NADPH + 2 H+ (R00940, EC 1.5.1.3). Catalysed by dihydrofolate reductase / thymidylate synthase: TbgDal_VII6360.
* Dihydrofolate <=> Folate. Dihydrofolate + NADP+ <=> Folate + NADPH + H+ (R02236, EC 1.5.1.3). Catalysed by dihydrofolate reductase / thymidylate synthase: TbgDal_VII6360.
* 4a-Hydroxytetrahydrobiopterin => Dihydrobiopterin. 4a-Hydroxytetrahydrobiopterin <=> Dihydrobiopterin + H2O (R04734, EC 4.2.1.96). Catalysed by 4a-hydroxytetrahydrobiopterin dehydratase: TbgDal_XI7970.
* THF-polyglutamate <=> THF-polyglutamate. ATP + THF-polyglutamate(n) + L-Glutamate <=> ADP + Orthophosphate + THF-polyglutamate(n+1) (R04241, EC 6.3.2.17). Catalysed by folylpolyglutamate synthase: TbgDal_X9210.
